One subsystem of Path2Models BMID000000142705, a genome-scale metabolic model of Bifidobacterium longum subsp. longum F8: 1 reaction and 1 gene.
The model assigns no subsystems; reactions are grouped by the KEGG pathway of their KEGG reaction, so a group may be only a fragment of its pathway. Arrows are two-way because the pipeline did not curate directions.

reaction | equation | compartment | EC | gene rule | PMID
(1S,2R)-1-C-(indol-3-yl)glycerol 3-phosphate D-glyceraldehyde-3-phosphate-lyase | indole + D-glyceraldehyde 3-phosphate ⇌ (1S,2R)-1-C-(indol-3-yl)glycerol 3-phosphate(2-) | intracellular | 4.1.2.8, 4.2.1.20 | BIL_09750 | -

Subsystem: Benzoxazinoid biosynthesis